Nucleotide metabolism - Lactobacillus amylovorus 30SC
KEGG pathway lai01232
Organism: Lactobacillus amylovorus 30SC (Prokaryotes > Bacteria > Bacilli > Lactobacillus)
Genes are placed on KEGG's reference pathway by orthology. The organism may not use every step.
Class: Pathway map

Guanine ribonucleotide biosynthesis, IMP => GDP,GTP (module M00050, partly present)
Step 1: IMP => Xanthosine 5'-phosphate. IMP + NAD+ + H2O <=> Xanthosine 5'-phosphate + NADH + H+ (R01130, EC 1.1.1.205). Catalysed by IMP dehydrogenase: LAC30SC_00950.
Step 2: Xanthosine 5'-phosphate => GMP. ATP + Xanthosine 5'-phosphate + Ammonia <=> AMP + Diphosphate + GMP (R01230, EC 6.3.5.2). Catalysed by GMP synthase (glutamine-hydrolysing): guaA (LAC30SC_01170). Alternatively: ATP + Xanthosine 5'-phosphate + L-Glutamine + H2O <=> AMP + Diphosphate + GMP + L-Glutamate (R01231, EC 6.3.5.2). Catalysed by GMP synthase (glutamine-hydrolysing): guaA.
Step 3: GMP <=> GDP. ATP + GMP <=> ADP + GDP (R00332, EC 2.7.4.8). Catalysed by guanylate kinase: gmk (LAC30SC_07395), LAC30SC_09455.
Step 4: GDP <=> GTP. Reaction R00330. No gene is listed for this step.

Adenine ribonucleotide biosynthesis, IMP => ADP,ATP (module M00049, partly present)
Step 1: IMP => N6-(1,2-Dicarboxyethyl)-AMP. GTP + IMP + L-Aspartate <=> GDP + Orthophosphate + N6-(1,2-Dicarboxyethyl)-AMP (R01135, EC 6.3.4.4). Catalysed by adenylosuccinate synthase: LAC30SC_10270.
Step 2: N6-(1,2-Dicarboxyethyl)-AMP => AMP. N6-(1,2-Dicarboxyethyl)-AMP <=> Fumarate + AMP (R01083, EC 4.3.2.2). Catalysed by adenylosuccinate lyase: LAC30SC_10265.
Step 3: AMP <=> ADP. ATP + AMP <=> 2 ADP (R00127, EC 2.7.4.3). Catalysed by adenylate kinase: adk (LAC30SC_01530).
Step 4: ADP <=> ATP. Reaction R00331. No gene is listed for this step.

Pyrimidine ribonucleotide biosynthesis, UMP => UDP/UTP,CDP/CTP (module M00052, partly present)
Step 1: UMP <=> UDP. ATP + UMP <=> ADP + UDP (R00158, EC 2.7.4.22). Catalysed by uridylate kinase: pyrH (LAC30SC_07080).
Step 2: UDP <=> UTP. Reaction R00156. No gene is listed for this step.
Step 3: UTP => CTP. ATP + UTP + Ammonia <=> ADP + Orthophosphate + CTP (R00571, EC 6.3.4.2). Catalysed by CTP synthase: pyrG (LAC30SC_01120). Alternatively: ATP + UTP + L-Glutamine + H2O <=> ADP + Orthophosphate + CTP + L-Glutamate (R00573, EC 6.3.4.2). Catalysed by CTP synthase: pyrG.
Step 4: CTP <=> CDP. Reaction R00570. No gene is listed for this step.

Pyrimidine deoxyribonucleotide biosynthesis, UDP => dTTP (module M00938, partly present)
Step 1: UDP <=> dUDP. Reaction R02018. No gene is listed for this step.
Step 2: dUDP <=> dUTP. Reaction R02331. No gene is listed for this step.
Step 3: dUTP => dUMP. dUTP + H2O <=> dUMP + Diphosphate (R02100, EC 3.6.1.23). Catalysed by dUTP diphosphatase: LAC30SC_01705.
Step 4: dUMP => dTMP. dUMP + 5,10-Methylenetetrahydrofolate <=> Dihydrofolate + dTMP (R02101, EC 2.1.1.45). Catalysed by thymidylate synthase: thyA (LAC30SC_04515).
Step 5: dTMP => dTDP. ATP + dTMP <=> ADP + dTDP (R02094, EC 2.7.4.9). Catalysed by dTMP kinase: tmk (LAC30SC_01895).
Step 6: dTDP <=> dTTP. Reaction R02093. No gene is listed for this step.

Further reactions
* Adenosine => Inosine. Adenosine + H2O <=> Inosine + Ammonia (R01560, EC 3.5.4.4). Catalysed by adenosine deaminase: LAC30SC_08310.
* Adenine <=> AMP. AMP + Diphosphate <=> Adenine + 5-Phospho-alpha-D-ribose 1-diphosphate (R00190, EC 2.4.2.7). Catalysed by adenine phosphoribosyltransferase: LAC30SC_06965.
* Hypoxanthine => IMP. IMP + Diphosphate <=> Hypoxanthine + 5-Phospho-alpha-D-ribose 1-diphosphate (R01132, EC 2.4.2.8). Catalysed by hypoxanthine phosphoribosyltransferase: LAC30SC_03080, LAC30SC_05495.
* GMP => IMP. IMP + Ammonia + NADP+ <=> GMP + NADPH + H+ (R01134, EC 1.7.1.7). Catalysed by GMP reductase: LAC30SC_10275.
* Deoxyguanosine => dGMP. ATP + Deoxyguanosine <=> ADP + dGMP (R01967, EC 2.7.1.113). Catalysed by deoxyguanosine kinase: LAC30SC_10500.
* Guanine => GMP. GMP + Diphosphate <=> Guanine + 5-Phospho-alpha-D-ribose 1-diphosphate (R01229, EC 2.4.2.22, 2.4.2.8). Catalysed by hypoxanthine phosphoribosyltransferase: LAC30SC_03080, LAC30SC_05495; xanthine phosphoribosyltransferase: LAC30SC_01150.
* dGMP <=> dGDP. ATP + dGMP <=> ADP + dGDP (R02090, EC 2.7.4.8). Catalysed by guanylate kinase: gmk, LAC30SC_09455.
* Uracil => UMP. UMP + Diphosphate <=> Uracil + 5-Phospho-alpha-D-ribose 1-diphosphate (R00966, EC 2.4.2.9). Catalysed by uracil phosphoribosyltransferase: upp (LAC30SC_03810); pyrimidine operon attenuation protein / uracil phosphoribosyltransferase: LAC30SC_02865, LAC30SC_07705.
* Uridine => UMP. ATP + Uridine <=> ADP + UMP (R00964, EC 2.7.1.48). Catalysed by uridine kinase: LAC30SC_02945.
* Uridine => UMP. GTP + Uridine <=> GDP + UMP (R00968, EC 2.7.1.48). Catalysed by uridine kinase: LAC30SC_02945.
* Cytidine => CMP. ATP + Cytidine <=> ADP + CMP (R00513, EC 2.7.1.48). Catalysed by uridine kinase: LAC30SC_02945.
* CMP <=> CDP. ATP + CMP <=> ADP + CDP (R00512, EC 2.7.4.25). Catalysed by CMP/dCMP kinase: LAC30SC_04855.
* Cytidine => CMP. GTP + Cytidine <=> GDP + CMP (R00517, EC 2.7.1.48). Catalysed by uridine kinase: LAC30SC_02945.
* Cytidine => Uridine. Cytidine + H2O <=> Uridine + Ammonia (R01878, EC 3.5.4.5). Catalysed by cytidine deaminase: LAC30SC_05370, LAC30SC_05970.
* dCMP => dUMP. dCMP + H2O <=> dUMP + Ammonia (R01663, EC 3.5.4.12). Catalysed by dCMP deaminase: LAC30SC_01015.
* dUMP => dUDP. ATP + dUMP <=> ADP + dUDP (R02098, EC 2.7.4.9). Catalysed by dTMP kinase: tmk.
* Deoxyuridine => dUMP. ATP + Deoxyuridine <=> ADP + dUMP (R02099, EC 2.7.1.21). Catalysed by thymidine kinase: LAC30SC_03790.
* dCMP <=> dCDP. ATP + dCMP <=> ADP + dCDP (R01665, EC 2.7.4.25). Catalysed by CMP/dCMP kinase: LAC30SC_04855.
* Deoxycytidine => Deoxyuridine. Deoxycytidine + H2O <=> Deoxyuridine + Ammonia (R02485, EC 3.5.4.5). Catalysed by cytidine deaminase: LAC30SC_05370, LAC30SC_05970.
* Thymidine => dTMP. ATP + Thymidine <=> ADP + dTMP (R01567, EC 2.7.1.21). Catalysed by thymidine kinase: LAC30SC_03790.
* Xanthine => Xanthosine 5'-phosphate. Xanthosine 5'-phosphate + Diphosphate <=> Xanthine + 5-Phospho-alpha-D-ribose 1-diphosphate (R02142, EC 2.4.2.22, 2.4.2.8). Catalysed by hypoxanthine phosphoribosyltransferase: LAC30SC_03080, LAC30SC_05495; xanthine phosphoribosyltransferase: LAC30SC_01150.
* ATP => dATP. dATP + Thioredoxin disulfide + H2O <=> ATP + Thioredoxin (R02014, EC 1.17.4.2). Catalysed by ribonucleoside-triphosphate reductase (thioredoxin): LAC30SC_00160.
* ATP => dATP. ATP + Formate <=> dATP + CO2 + H2O (R11634, EC 1.1.98.6). Catalysed by ribonucleoside-triphosphate reductase (formate): LAC30SC_00750.
* GTP => dGTP. dGTP + Thioredoxin disulfide + H2O <=> GTP + Thioredoxin (R02020, EC 1.17.4.2). Catalysed by ribonucleoside-triphosphate reductase (thioredoxin): LAC30SC_00160.
* GTP => dGTP. GTP + Formate <=> dGTP + CO2 + H2O (R11633, EC 1.1.98.6). Catalysed by ribonucleoside-triphosphate reductase (formate): LAC30SC_00750.
* UTP => dUTP. dUTP + Thioredoxin disulfide + H2O <=> UTP + Thioredoxin (R02023, EC 1.17.4.2). Catalysed by ribonucleoside-triphosphate reductase (thioredoxin): LAC30SC_00160.
* UTP => dUTP. UTP + Formate <=> dUTP + CO2 + H2O (R11635, EC 1.1.98.6). Catalysed by ribonucleoside-triphosphate reductase (formate): LAC30SC_00750.
* CTP => dCTP. dCTP + Thioredoxin disulfide + H2O <=> CTP + Thioredoxin (R02022, EC 1.17.4.2). Catalysed by ribonucleoside-triphosphate reductase (thioredoxin): LAC30SC_00160.
* CTP => dCTP. CTP + Formate <=> dCTP + CO2 + H2O (R11636, EC 1.1.98.6). Catalysed by ribonucleoside-triphosphate reductase (formate): LAC30SC_00750.
* XTP => Xanthosine 5'-phosphate. XTP + H2O <=> Xanthosine 5'-phosphate + Diphosphate (R02720, EC 3.6.1.66). Catalysed by XTP/dITP diphosphohydrolase: LAC30SC_02190.
* dITP => 2'-Deoxyinosine 5'-phosphate. dITP + H2O <=> 2'-Deoxyinosine 5'-phosphate + Diphosphate (R03531, EC 3.6.1.66). Catalysed by XTP/dITP diphosphohydrolase: LAC30SC_02190.
* dAMP <=> dADP. ATP + dAMP <=> ADP + dADP (R01547, EC 2.7.4.3). Catalysed by adenylate kinase: adk.
* Deoxyadenosine => dAMP. ATP + Deoxyadenosine <=> ADP + dAMP (R02089, EC 2.7.1.76). Catalysed by deoxyadenosine kinase: LAC30SC_10495.
* Deoxyadenosine => Deoxyinosine. Deoxyadenosine + H2O <=> Deoxyinosine + Ammonia (R02556, EC 3.5.4.4). Catalysed by adenosine deaminase: LAC30SC_08310.
